One subsystem of P3_G8 (Mvgnu/glyclact), a genome-scale metabolic model of an organism or community that the file does not name: 20 reactions and 20 genes.
The model file names no subsystems; reactions are grouped by the subsystem or pathway that their identifiers have in BiGG, VMH, KEGG or MetaCyc, so a group may be only a fragment of its pathway.

reaction | equation | compartment | EC | gene rule | PMID
Homoserine O trans acetylase | Acetyl-CoA + L-Homoserine -> O Acetyl L homoserine + CoA | cytosol | 2.3.1.31 | MAJGOJGM_01859 | -
O acetylhomoserine  thiol  lyase | O Acetyl L homoserine + Hydrogen sulfide -> Acetate + H+ + L-Homocysteine | cytosol | 2.5.1.49 | MAJGOJGM_00027 or MAJGOJGM_04994 | -
Metb1 (rev) | O Acetyl L homoserine + L-Cysteine <-> Acetate + L-Cystathionine + H+ | cytosol | 2.5.1.48 | MAJGOJGM_04994 | -
Cystathionine g lyase | L-Cystathionine + H2O -> 2-Oxobutanoate + L-Cysteine + Ammonium | cytosol | 4.4.1.1 | MAJGOJGM_04994 | -
O-succinylhomoserine lyase (L-cysteine) | L-Cysteine + O-Succinyl-L-homoserine -> L-Cystathionine + H+ + Succinate | cytosol | 2.5.1.48 | MAJGOJGM_03376 or MAJGOJGM_04994 | -
Cystathionine b-lyase | L-Cystathionine + H2O -> L-Homocysteine + Ammonium + Pyruvate | cytosol | 4.4.1.8 | MAJGOJGM_04994 | -
Adenosylhomocysteinase | S-Adenosyl-L-homocysteine + H2O <-> Adenosine + L-Homocysteine | cytosol | 3.3.1.1 | MAJGOJGM_01714 | -
Cystathionine beta synthase | L-Homocysteine + L-Serine -> L-Cystathionine + H2O | cytosol | 4.2.1.22 | MAJGOJGM_03375 | -
Homocysteine S-methyltransferase | S-Adenosyl-L-methionine + L-Homocysteine -> S-Adenosyl-L-homocysteine + H+ + L-Methionine | cytosol | 2.1.1.10 | MAJGOJGM_01193 | -
S-adenosylhomocysteine nucleosidase | S-Adenosyl-L-homocysteine + H2O -> Adenine + S-Ribosyl-L-homocysteine | cytosol | 3.2.2.9 | MAJGOJGM_05004 | -
Cytosine 5 methyltransferase | S-Adenosyl-L-methionine + Cytosine <-> 5-Methylcytosine + S-Adenosyl-L-homocysteine + H+ | cytosol | 2.1.1.37 | MAJGOJGM_01526 or MAJGOJGM_05257 | -
Methionine adenosyltransferase | ATP + H2O + L-Methionine -> S-Adenosyl-L-methionine + Phosphate + Diphosphate | cytosol | 2.5.1.6 | MAJGOJGM_04024 | -
Methionine g lyase | H2O + L-Methionine -> 2-Oxobutanoate + Methanethiol + Ammonium | cytosol | 4.4.1.11 | MAJGOJGM_04994 | -
MS_1 | L-Homocysteine + 5 Methyltetrahydropteroyltri L glutamate C25H36N8O12 <-> Tetrahydropteroyltri L glutamate C24H34N8O12 + L-Methionine | cytosol | - | MAJGOJGM_05223 | -
Methionine synthase | 5-Methyltetrahydrofolate + L-Homocysteine -> H+ + L-Methionine + 5,6,7,8-Tetrahydrofolate | cytosol | 2.1.1.13 | MAJGOJGM_02181 and MAJGOJGM_04338 | -
5 methyltetrahydropteroyltriglutamate homocysteine S methyltransferase | L-Homocysteine + 5 Methyltetrahydropteroyltri L glutamate C25H36N8O12 -> Tetrahydropteroyltri L glutamate C24H34N8O12 + L-Methionine | cytosol | 2.1.1.14 | MAJGOJGM_02181 | -
O-succinylhomoserine lyase (H2S) | Hydrogen sulfide + O-Succinyl-L-homoserine <-> H+ + L-Homocysteine + Succinate | cytosol | 2.5.1.-, 2.5.1.48 | MAJGOJGM_03883 or MAJGOJGM_04994 | -
L-methionine-S-oxide reductase | L-Methionine Sulfoxide + Reduced thioredoxin -> H2O + L-Methionine + Oxidized thioredoxin | cytosol | 1.8.4.13, 1.8.4.14 | MAJGOJGM_03695 or MAJGOJGM_03805 or MAJGOJGM_04759 or MAJGOJGM_05604 or (MAJGOJGM_03695 and MAJGOJGM_05604) or (MAJGOJGM_03805 and MAJGOJGM_05604) or (MAJGOJGM_04759 and MAJGOJGM_05604) | -
L-methionine-R-sulfoxide reductase | L-methionine-R-sulfoxide + Reduced thioredoxin -> H2O + L-Methionine + Oxidized thioredoxin | cytosol | 1.8.4.14 | MAJGOJGM_03695 or MAJGOJGM_03805 or MAJGOJGM_04149 or MAJGOJGM_04759 or MAJGOJGM_05604 or (MAJGOJGM_03695 and MAJGOJGM_05604) or (MAJGOJGM_04759 and MAJGOJGM_05604) | -
O succinylhomoserine lyase  elimination   reversible | H2O + O-Succinyl-L-homoserine -> 2-Oxobutanoate + H+ + Ammonium + Succinate | cytosol | 2.5.1.48, 4.2.99.9 | MAJGOJGM_03376 or MAJGOJGM_04994 | -

Genes: MAJGOJGM_05004, MAJGOJGM_01714, MAJGOJGM_00027, MAJGOJGM_04994, MAJGOJGM_03375, MAJGOJGM_01526, MAJGOJGM_05257, MAJGOJGM_01193, MAJGOJGM_01859, MAJGOJGM_04024, MAJGOJGM_02181, MAJGOJGM_04338, MAJGOJGM_03695, MAJGOJGM_03805, MAJGOJGM_04759, MAJGOJGM_05604, MAJGOJGM_04149, MAJGOJGM_05223, MAJGOJGM_03376, MAJGOJGM_03883

Subsystem: Methionine Metabolism